Cardiolipin Biosynthesis CL(18:2(9Z,12Z)/18:2(9Z,12Z)/20:4(5Z,8Z,11Z,14Z)/18:0) (SMP0079611, PW080627)

Organism: Bos taurus
Category: Metabolic

Summary
Cardiolipin (CL) is an important component of the inner mitochondrial membrane where it constitutes about 20% of the total lipid composition. It is essential for the optimal function of numerous enzymes that are involved in mitochondrial energy metabolism. (Wikipedia) Cardiolipin biosynthesis occurs mainly in the mitochondria, but there also exists an alternative synthesis route for CDP-diacylglycerol that takes place in the endoplasmic reticulum. This second route may supplement this pathway. All membrane-localized enzymes are coloured dark green in the image. First, dihydroxyacetone phosphate (or glycerone phosphate) from glycolysis is used by the cytosolic enzyme glycerol-3-phosphate dehydrogenase [NAD(+)] to synthesize sn-glycerol 3-phosphate. Second, the mitochondrial outer membrane enzyme glycerol-3-phosphate acyltransferase esterifies an acyl-group to the sn-1 position of sn-glycerol 3-phosphate to form 1-acyl-sn-glycerol 3-phosphate (lysophosphatidic acid or LPA). Third, the enzyme 1-acyl-sn-glycerol-3-phosphate acyltransferase converts LPA into phosphatidic acid (PA or 1,2-diacyl-sn-glycerol 3-phosphate) by esterifying an acyl-group to the sn-2 position of the glycerol backbone. PA is then transferred to the inner mitochondrial membrane to continue cardiolipin synthesis. Fourth, magnesium-dependent phosphatidate cytidylyltransferase catalyzes the conversion of PA into CDP-diacylglycerol. Fifth, CDP-diacylglycerol--glycerol-3-phosphate 3-phosphatidyltransferase synthesizes phosphatidylglycerophosphate (PGP). Sixth, phosphatidylglycerophosphatase and protein-tyrosine phosphatase dephosphorylates PGP to form phosphatidylglycerol (PG). Last, cardiolipin synthase catalyzes the synthesis of cardiolipin by transferring a phosphatidyl group from a second CDP-diacylglycerol to PG. It requires a divalent metal cation cofactor.

Proteins
Glycerol-3-phosphate dehydrogenase [NAD(+)], cytoplasmic (GPD1, Q5EA88); Phosphatidate cytidylyltransferase 2 (CDS2, A0JNC1); Dihydroxyacetone phosphate acyltransferase (GNPAT, A4IF87); CDP-diacylglycerol--glycerol-3-phosphate 3-phosphatidyltransferase, mitochondrial (PGS1, Q2KJ28); CRLS1 protein (CRLS1, A5PJS7); Protein tyrosine phosphatase, mitochondrial 1 (PTPMT1, Q2NKZ7); 1-acyl-sn-glycerol-3-phosphate acyltransferase delta (AGPAT4, Q5E9R2)

Metabolites
CDP-DG(18:2(9Z,12Z)/18:2(9Z,12Z)); CDP-DG(20:4(5Z,8Z,11Z,14Z)/18:0); CL(18:2(9Z,12Z)/18:2(9Z,12Z)/20:4(5Z,8Z,11Z,14Z)/18:0); Coenzyme A; Cytidine monophosphate; Cytidine triphosphate; Dihydroxyacetone phosphate; Glycerol 3-phosphate; Hydrogen Ion; LPA(18:2(9Z,12Z)/0:0); Linoleoyl-CoA; NAD; NADH; PA(18:2(9Z,12Z)/18:2(9Z,12Z)); PG(18:2(9Z,12Z)/18:2(9Z,12Z)); PGP(18:2(9Z,12Z)/18:2(9Z,12Z)); Phosphate; Pyrophosphate; Water

Reactions and transport
1. NADH + Dihydroxyacetone phosphate + Hydrogen Ion => NAD + Glycerol 3-phosphate; catalysed by Glycerol-3-phosphate dehydrogenase [NAD(+)], cytoplasmic (GPD1)
2. Linoleoyl-CoA + Glycerol 3-phosphate => Coenzyme A + LPA(18:2(9Z,12Z)/0:0); catalysed by Dihydroxyacetone phosphate acyltransferase (GNPAT)
3. Linoleoyl-CoA + LPA(18:2(9Z,12Z)/0:0) => Coenzyme A + PA(18:2(9Z,12Z)/18:2(9Z,12Z)); catalysed by 1-acyl-sn-glycerol-3-phosphate acyltransferase delta (AGPAT4)
4. Transport: PA(18:2(9Z,12Z)/18:2(9Z,12Z)) [Mitochondrial Outer Membrane] => PA(18:2(9Z,12Z)/18:2(9Z,12Z)) [Mitochondrial Inner Membrane]
5. Cytidine triphosphate + PA(18:2(9Z,12Z)/18:2(9Z,12Z)) => CDP-DG(18:2(9Z,12Z)/18:2(9Z,12Z)) + Pyrophosphate; catalysed by Phosphatidate cytidylyltransferase 2 (CDS2); EC 2.7.7.41
6. CDP-DG(18:2(9Z,12Z)/18:2(9Z,12Z)) + Glycerol 3-phosphate => Cytidine monophosphate + PGP(18:2(9Z,12Z)/18:2(9Z,12Z)); catalysed by CDP-diacylglycerol--glycerol-3-phosphate 3-phosphatidyltransferase, mitochondrial (PGS1); EC 2.7.8.5
7. Water + PGP(18:2(9Z,12Z)/18:2(9Z,12Z)) => Phosphate + PG(18:2(9Z,12Z)/18:2(9Z,12Z)); catalysed by Protein tyrosine phosphatase, mitochondrial 1 (PTPMT1)
8. CDP-DG(20:4(5Z,8Z,11Z,14Z)/18:0) + PG(18:2(9Z,12Z)/18:2(9Z,12Z)) => Cytidine monophosphate + CL(18:2(9Z,12Z)/18:2(9Z,12Z)/20:4(5Z,8Z,11Z,14Z)/18:0); catalysed by CRLS1 protein (CRLS1)

Linked pathways
Glycolysis via Dihydroxyacetone phosphate